Porphyrin and chlorophyll metabolism in Alteromonas macleodii (strain English Channel 673)
Subsystem of Path2Models BMID000000142531, a genome-scale metabolic model of Alteromonas macleodii (strain English Channel 673). It holds 20 reactions and 18 genes.
The model assigns no subsystems; reactions are grouped by the KEGG pathway of their KEGG reaction, so a group may be only a fragment of its pathway. Arrows are two-way because the pipeline did not curate directions.

- H2O + heme b + Farnesyl diphosphate <=> diphosphate(3-) + ferroheme o in the intracellular. protoheme IX farnesyltransferase (EC 2.5.1.-), encoded by AMEC673_18660 or AMEC673_19185.
- ferroheme o <=> heme a in the intracellular. R07412, encoded by AMEC673_19190.
- ATP + L-glutamate + tRNA(Glu) <=> diphosphate(3-) + AMP + L-glutamyl-tRNA(Glu) in the intracellular. L-glutamate:tRNA(Glu) ligase (AMP-forming) (EC 6.1.1.17, 6.1.1.24), encoded by AMEC673_06435.
- H(+) + NADPH + L-glutamyl-tRNA(Glu) <=> (S)-4-amino-5-oxopentanoic acid zwitterion + NADP(+) + tRNA(Glu) in the intracellular. L-glutamate-semialdehyde: NADP+ oxidoreductase(L-glutamyl-tRNA(Glu)-forming) (EC 1.2.1.70), encoded by AMEC673_06935.
- 5-aminolevulinate <=> (S)-4-amino-5-oxopentanoic acid zwitterion in the intracellular. (S)-4-Amino-5-oxopentanoate 4,5-aminomutase (EC 5.4.3.8), encoded by AMEC673_01650.
- 2 H(+) + heme b <=> Fe(2+) + Protoporphyrin in the intracellular. protoheme ferro-lyase (protoporphyrin-forming) (EC 4.99.1.1), encoded by AMEC673_17910.
- H(+) + 2 H(+) + siroheme <=> Fe(2+) + sirohydrochlorin in the intracellular. S-Adenosyl-L-methionine:uroporphyrin-III C-methyltransferase (EC 4.99.1.4), encoded by AMEC673_02800.
- H(+) + NADH(2-) + sirohydrochlorin <=> NAD(+) + dihydrosirohydrochlorin in the intracellular. S-Adenosyl-L-methionine:uroporphyrin-III C-methyltransferase (EC 1.3.1.76, 2.1.1.107), encoded by AMEC673_02800.
- H(+) + 2 S-adenosyl-L-homocysteine + dihydrosirohydrochlorin <=> 2 S-adenosyl-L-methionine + uroporphyrinogen III(8-) in the intracellular. S-adenosyl-L-methionine:uroporphyrin-III C-methyltransferase (EC 2.1.1.107), encoded by AMEC673_00530 or AMEC673_02800.
- 2 CO(2) + 2 5'-deoxyadenosine + protoporphyrinogen(2-) + 2 L-methionine zwitterion <=> 2 S-adenosyl-L-methionine + coproporphyrinogen III(4-) in the intracellular. coproporphyrinogen-III:S-adenosyl-L-methionine oxidoreductase(decarboxylating) (EC 1.3.99.22), encoded by AMEC673_04240 or AMEC673_11095 or AMEC673_00140.
- 2 H(+) + dioxygen + coproporphyrinogen III(4-) <=> 2 CO(2) + 2 H2O + protoporphyrinogen(2-) in the intracellular. Coproporphyrinogen:oxygen oxidoreductase(decarboxylating) (EC 1.3.3.3), encoded by AMEC673_00140 or AMEC673_04240 or AMEC673_11095.
- 4 H(+) + uroporphyrinogen III(8-) <=> 4 CO(2) + coproporphyrinogen III(4-) in the intracellular. Uroporphyrinogen-III carboxy-lyase (EC 4.1.1.37), encoded by AMEC673_17975.
- 4 H(+) + uroporphyrinogen I <=> 4 CO(2) + coproporphyrinogen I in the intracellular. Uroporphyrinogen I carboxy-lyase (EC 4.1.1.37), encoded by AMEC673_17975.
- H2O + uroporphyrinogen III(8-) <=> preuroporphyrinogen(8-) in the intracellular. Hydroxymethylbilane hydro-lyase(cyclizing) (EC 4.2.1.75), encoded by AMEC673_00535.
- H2O + 4 porphobilinogen(1-) <=> 4 NH4(+) + preuroporphyrinogen(8-) in the intracellular. porphobilinogen:(4-[2-carboxyethyl]-3-[carboxymethyl]pyrrol-2-yl)methyltransferase (hydrolysing) (EC 2.5.1.61, 4.2.1.24, 4.3.1.8), encoded by AMEC673_00540.
- H(+) + 2 H2O + NAD(+) + 2 cob(II)alamin <=> 2 H(+) + NADH(2-) + 2 hydroxocobalamin in the intracellular. NADH:cob(III)alamine oxidoreductase (EC 1.16.1.3), encoded by AMEC673_17055.
- H(+) + 2 H2O + porphobilinogen(1-) <=> 2 5-aminolevulinate in the intracellular. 5-aminolevulinate hydro-lyase (adding 5-aminolevulinate and cyclizing; porphobilinogen-forming) (EC 4.2.1.24), encoded by AMEC673_02100.
- H(+) + adenosylcobinamide + ADP + phosphate <=> (2R)-2-hydroxypropylammonium + ATP + adenosylcobyrate in the intracellular. adenosylcobyric acid:(R)-1-aminopropan-2-ol ligase (ADP-forming) (EC 6.3.1.10), encoded by AMEC673_15125.
- H(+) + ADP + adenosylcobinamide phosphate(1-) + phosphate <=> (R)-1-ammoniopropan-2-yl phosphate(1-) + ATP + adenosylcobyrate in the intracellular. adenosylcobyric acid:(R)-1-aminopropan-2-yl phosphate ligase (EC 6.3.1.10), encoded by AMEC673_15125.
- H2O + adenosylcobinamide <=> (2R)-2-hydroxypropylammonium + adenosylcobyrate in the intracellular. adenosylcobinamide amidohydrolase (EC 3.5.1.90), encoded by AMEC673_15125.